Ubiquinone and other terpenoid-quinone biosynthesis in Staphylococcus arlettae CVD059
Subsystem of AGORA 1.03 Staphylococcus arlettae CVD059, a genome-scale metabolic model of Staphylococcus arlettae CVD059. It holds 19 reactions and 10 genes.

1. S-adenosylmethione:2-demthylmenaquinole methyltransferase (menaquinone 8), EC 2.1.1.163
   2-Demethylmenaquinol 8 + S-Adenosyl-L-methionine -> S-Adenosyl-L-homocysteine + H+ + Menaquinol 8  (cytosol)
   Genes: 1212545.3.peg.1117

2. S-adenosylmethione:2-demthylmenaquinone methyltransferase (menaquinone 8)
   2-Demethylmenaquinone 8 + S-Adenosyl-L-methionine <-> S-Adenosyl-L-homocysteine + H+ + Menaquinone 8  (cytosol)
   Genes: g.25560.CDS.1555

3. 2-heptaprenyl-1,4-naphthoquinone methyltransferase (EC 2.1.1.163)
   S-Adenosyl-L-methionine + Demethylphylloquinone <-> S-Adenosyl-L-homocysteine + H+ + phylloquinone  (cytosol)
   Genes: g.25560.CDS.1555 or g.25560.CDS.1555

4. Hydroxybenzoate octaprenyltransferase, EC 2.5.1.39
   4-hydroxybenzoate + all-trans-Octaprenyl diphosphate -> 3-Octaprenyl-4-hydroxybenzoate + Diphosphate  (cytosol)
   Genes: unknown gene

5. Octaprenyl-hydroxybenzoate decarboxylase, EC 4.1.1.98
   3-Octaprenyl-4-hydroxybenzoate + H+ -> 2-Octaprenylphenol + CO2  (cytosol)
   Genes: unknown gene

6. 2-Octaprenylphenol hydroxylase (anaerobic)
   2-Octaprenylphenol + 2 ATP + 3 H2O + NAD+ -> 2-Octaprenyl-6-hydroxyphenol + 2 ADP + 3 H+ + NADH + 2 phosphate  (cytosol)

7. 2-octaprenyl-6-hydroxyphenol methylase, EC 2.1.1.222
   2-Octaprenyl-6-hydroxyphenol + S-Adenosyl-L-methionine -> 2-Octaprenyl-6-methoxyphenol + S-Adenosyl-L-homocysteine + H+  (cytosol)
   Genes: unknown gene

8. 2-octaprenyl-6-methoxyphenol hydroxylase (anaerobic)
   2-Octaprenyl-6-methoxyphenol + 2 ATP + 3 H2O + NAD+ -> 2-Octaprenyl-6-methoxy-1,4-benzoquinol + 2 ADP + 3 H+ + NADH + 2 phosphate  (cytosol)

9. 2-Octaprenyl-6-methoxy-benzoquinol methylase, EC 2.1.1.201
   2-Octaprenyl-6-methoxy-1,4-benzoquinol + S-Adenosyl-L-methionine -> 2-Octaprenyl-3-methyl-6-methoxy- 1,4-benzoquinol + S-Adenosyl-L-homocysteine + H+  (cytosol)
   Genes: 1212545.3.peg.1117

10. 2-Octaprenyl-3-methyl-6-methoxy-1,4-benzoquinol hydroxylase (anaerobic)
   2-Octaprenyl-3-methyl-6-methoxy- 1,4-benzoquinol + 2 ATP + 3 H2O + NAD+ -> 2-Octaprenyl-3-methyl-5-hydroxy-6-methoxy-1,4-benzoquinol + 2 ADP + 3 H+ + NADH + 2 phosphate  (cytosol)

11. 3-Dimethylubiquinonol 3-methyltransferase, EC 2.1.1.64
   2-Octaprenyl-3-methyl-5-hydroxy-6-methoxy-1,4-benzoquinol + S-Adenosyl-L-methionine -> S-Adenosyl-L-homocysteine + H+ + Ubiquinol-8  (cytosol)

12. isochorismate synthase, EC 5.4.4.2
   chorismate <-> Isochorismate  (cytosol)
   Genes: 1212545.3.peg.1379

13. 2-succinyl-5-enolpyruvyl-6-hydroxy-3-cyclohexene-1-carboxylic-acid synthase
   2-Oxoglutarate + H+ + Isochorismate -> 2-Succinyl-5-enolpyruvyl-6-hydroxy-3-cyclohexene-1-carboxylate + CO2  (cytosol)
   Genes: 1212545.3.peg.1378

14. 2-succinyl-6-hydroxy-2,4-cyclohexadiene-1-carboxylate synthase, EC 4.2.99.20
   2-Succinyl-5-enolpyruvyl-6-hydroxy-3-cyclohexene-1-carboxylate -> 2-Succinyl-6-hydroxy-2,4-cyclohexadiene-1-carboxylate + pyruvate  (cytosol)
   Genes: 1212545.3.peg.1377

15. O-succinylbenzoate-CoA synthase, EC 4.2.1.113
   2-Succinyl-6-hydroxy-2,4-cyclohexadiene-1-carboxylate -> H2O + o-Succinylbenzoate  (cytosol)
   Genes: 1212545.3.peg.1238

16. o-succinylbenzoate-CoA ligase, EC 6.2.1.26
   ATP + CoA + o-Succinylbenzoate -> AMP + Diphosphate + O-Succinylbenzoyl-CoA  (cytosol)
   Genes: 1212545.3.peg.1239

17. 1,4-dihydroxy-2-naphthoyl-CoA synthase
   H+ + O-Succinylbenzoyl-CoA -> 1,4-Dihydroxy-2-naphthoyl-CoA + H2O  (cytosol)
   Genes: 1212545.3.peg.1376

18. naphthoate synthase, EC 4.1.3.36
   O-Succinylbenzoyl-CoA -> CoA + 1,4-Dihydroxy-2-naphthoate  (cytosol)
   Genes: g.25560.CDS.1049

19. 1,4-dihydroxy-2-naphthoate octaprenyltransferase
   1,4-Dihydroxy-2-naphthoate + all-trans-Octaprenyl diphosphate -> 2-Demethylmenaquinone 8 + CO2 + H+ + Diphosphate  (cytosol)
   Genes: 1212545.3.peg.1380

Genes: 1212545.3.peg.1117, g.25560.CDS.1555, 1212545.3.peg.1380, 1212545.3.peg.1376, 1212545.3.peg.1379, g.25560.CDS.1049, 1212545.3.peg.1378, 1212545.3.peg.1377, 1212545.3.peg.1239, 1212545.3.peg.1238